Tryptophan metabolism in Escherichia coli TW15901
Subsystem of AGORA2 Escherichia coli TW15901, a genome-scale metabolic model of Escherichia coli TW15901, version 2.01. It holds 11 reactions and 12 genes.

1. Acetyl Coenzyme A C-Acetyltransferase, EC 2.3.1.9
   2 Acetyl-CoA ⇌ Acetoacetyl-CoA + Coenzyme A  (cytosol)
   Genes: (BD75_RS02950 or BD75_RS10150) or (BD75_RS10150 or BD75_RS07900 or BD75_RS02950)

2. anthranilate synthase, EC 4.1.3.27
   chorismate + L-glutamine → anthranilate + L-glutamate + proton + Pyruvate  (cytosol)
   Genes: 1005562.3.1571_2_5.peg or 1005562.3.1572_1.peg

3. anthranilate phosphoribosyltransferase, EC 2.4.2.18
   anthranilate + 5-Phospho-alpha-D-ribose 1-diphosphate → Diphosphate + N-(5-Phospho-D-ribosyl)anthranilate  (cytosol)
   Genes: 1005562.3.1571_2_5.peg

4. phosphoribosylanthranilate isomerase, EC 5.3.1.24
   N-(5-Phospho-D-ribosyl)anthranilate ⇌ 1-(2-Carboxyphenylamino)-1-deoxy-D-ribulose 5-phosphate  (cytosol)
   Genes: 1005562.3.1570_9_6.peg

5. indole-3-glycerol-phosphate synthase, EC 4.1.1.48
   1-(2-Carboxyphenylamino)-1-deoxy-D-ribulose 5-phosphate + proton → C-(3-Indolyl)-glycerol 3-phosphate + Carbon dioxide + Water  (cytosol)
   Genes: 1005562.3.1570_9_6.peg

6. tryptophan synthase (indoleglycerol phosphate), EC 4.2.1.20
   C-(3-Indolyl)-glycerol 3-phosphate + L-serine → Glyceraldehyde 3-phosphate + Water + L-tryptophan  (cytosol)
   Genes: 1005562.3.1568_10.peg or 1005562.3.1569_11.peg

7. (1S,2R)-1-C-(indol-3-yl)glycerol 3-phosphate, EC 4.2.1.20
   C-(3-Indolyl)-glycerol 3-phosphate ⇌ Glyceraldehyde 3-phosphate + Indole  (cytosol)
   Genes: BD75_RS15240 and BD75_RS15245

8. tryptophan synthase (indole), EC 4.2.1.122, 4.2.1.20
   Indole + L-serine → Water + L-tryptophan  (cytosol)
   Genes: BD75_RS15245 and BD75_RS15240

9. Tryptophan 2-monooxygenase, EC 1.13.12.3
   O2 + L-tryptophan → Carbon dioxide + Water + Indole-3-acetamide  (cytosol)

10. Tryptophanase (L-tryptophan) irreversible
   Water + L-tryptophan → Indole + Ammonium + Pyruvate  (cytosol)

11. anthranilate synthase 2, EC 4.1.3.27
   chorismate + Ammonium → anthranilate + Water + proton + Pyruvate  (cytosol)
   Genes: BD75_RS15230 and BD75_RS15225

Genes: BD75_RS02950, BD75_RS10150, BD75_RS07900, 1005562.3.1571_2_5.peg, 1005562.3.1572_1.peg, BD75_RS15230, BD75_RS15225, 1005562.3.1570_9_6.peg, 1005562.3.1568_10.peg, 1005562.3.1569_11.peg, BD75_RS15245, BD75_RS15240